AGORA2 Mycobacterium abscessus M139, a genome-scale metabolic model of Mycobacterium abscessus M139: subsystems with one or two reactions
Reactions are grouped by the subsystem they have in other AGORA2 strains.

Polycyclic aromatic hydrocarbon degradation
1. Salicylate hydroxylase (EC 1.14.13.1) (1H2NPTH)
   1-Hydroxy-2-naphthoate + 2 proton + Nicotinamide adenine dinucleotide - reduced + O2 => 1,2-Naphthalenediol + Carbon dioxide + Water + Nicotinamide adenine dinucleotide  (cytoplasm)
   Genes: Y1C_RS0100575 or Y1C_RS0120820 or Y1C_RS0122970
2. salicylate,NADH:oxygen oxidoreductase (1-hydroxylating, decarboxylating) (SALCACD), EC 1.14.13.1
   proton + Nicotinamide adenine dinucleotide - reduced + O2 + Salicylic acid, o-Hydroxybenzoic acid => Catechol + Carbon dioxide + Water + Nicotinamide adenine dinucleotide  (cytoplasm)
   Genes: Y1C_RS0120820 or Y1C_RS0100575 or Y1C_RS0122970

Carbon fixation pathways in prokaryotes
1. 3-Hydroxypropionyl-CoA hydro-lyase (3HPCOAHL)
   3-hydroxypropanoyl-CoA(4-) <=> Water + acryloyl-CoA(4-)  (cytoplasm)
   Genes: Y1C_RS0112740 or Y1C_RS0100680 or Y1C_RS0112750 or Y1C_RS0117045 or Y1C_RS0115340 or Y1C_RS0100845 or Y1C_RS0121550 or Y1C_RS0116265 or Y1C_RS0116955 or Y1C_RS0120750 or Y1C_RS0112270 or Y1C_RS0104910 or Y1C_RS0103190 or Y1C_RS0112160 or Y1C_RS0108720 or Y1C_RS0111180 or Y1C_RS0103180 or Y1C_RS0106455 or Y1C_RS0100360

Aminobenzoate degradation
1. 4-Nitrophenyl phosphate phosphohydrolase (4NTPPH2), EC 3.1.3.1, 3.1.3.2, 3.1.3.41
   4-nitrophenyl phosphate(2-) + Water => proton + hydrogenphosphate + 4-Hydroxynitrobenzene, p-Nitrophenol  (cytoplasm)
   Genes: Y1C_RS0119055
2. Acylamide aminohydrolase (BZAMAH), EC 3.5.1.4
   Benzamide + Water => benzoate + Ammonium  (cytoplasm)
   Genes: Y1C_RS0104535

Pentose and glucuronate interconversions
1. L-arabinitol:NADP oxidoreductase (ABTOXy), EC 1.1.1.21
   L-arabinitol + Nicotinamide adenine dinucleotide phosphate <=> L-arabinose + proton + Nicotinamide adenine dinucleotide phosphate - reduced  (cytoplasm)
   Genes: Y1C_RS0114185 or Y1C_RS0111005
2. L-ribulose-5-phosphate 3-epimerase (RB5PE)
   L-Ribulose 5-phosphate <=> L-Xylulose 5-phosphate  (cytoplasm)
   Genes: 1175632.3.912_38.peg

Oxidative phosphorylation
1. Cytochrome Cbb3 oxidase (Ubiquinol) (CCOuq), EC 1.10.3.10
   4 proton [cytoplasm] + 0.5 O2 [cytoplasm] + Ubiquinol-8 [cytoplasm] => Water [cytoplasm] + 4 proton [extracellular] + Ubiquinone-8 [cytoplasm]
   Genes: 1175632.3.1099_6.peg or 1175632.3.1100_6.peg or 1175632.3.170_6.peg or 1175632.3.1841_7.peg or 1175632.3.1848_8.peg or 1175632.3.1849_5.peg or 1175632.3.2348_6.peg
2. Inorganic Diphosphatase (PPA), EC 3.6.1.1
   Water + Diphosphate => proton + 2 hydrogenphosphate  (cytoplasm)
   Genes: Y1C_RS0113755

Others
1. NG,NG-Dimethyl-L-arginine dimethylamidohydrolase (DMLARGAH), EC 3.5.3.18
   NG,NG-Dimethyl-L-arginine + Water <=> L-citrulline + Dimethylamine  (cytoplasm)
   Genes: Y1C_RS0103095
2. Peptide-methionine thioredoxin-disulfide S-oxidoreductase (TRDOXOX)
   Water + Peptide-L-methionine + Oxidized thioredoxin <=> Peptide-L-methionine (R)-S-oxide + Reduced thioredoxin  (cytoplasm)
   Genes: Y1C_RS0114325

Nucleotide sugar metabolism
1. Glucose-1-Phosphate Thymidylyltransferase (G1PTT), EC 2.7.7.24
   dTTP + D-Glucose 1-phosphate + proton => dTDP-glucose(2-) + Diphosphate  (cytoplasm)
   Genes: Y1C_RS0121800
2. DTDPglucose 4, 6-Dehydratase (TDPGDH), EC 4.2.1.46
   dTDP-glucose(2-) => dTDP-4-dehydro-6-deoxy-alpha-D-glucose(2-) + Water  (cytoplasm)
   Genes: Y1C_RS0102800

tRNA Charging
1. glutamyl-tRNA reductase (GLUTRR), EC 1.2.1.70
   L-Glutamyl-tRNA(Glu) + proton + Nicotinamide adenine dinucleotide phosphate - reduced => L-Glutamate 1-semialdehyde + Nicotinamide adenine dinucleotide phosphate + tRNA (Glu)  (cytoplasm)
   Genes: Y1C_RS0103875
2. Glutamyl-tRNA synthetase (GLUTRS), EC 6.1.1.17
   ATP + L-glutamate + tRNA (Glu) => AMP + L-Glutamyl-tRNA(Glu) + Diphosphate  (cytoplasm)
   Genes: Y1C_RS0100455

Tetrahydrobiopterin metabolism
1. GTP Cyclohydrolase I (GTPCI), EC 3.5.4.16
   GTP + Water => 7,8-dihydroneopterin 3-triphosphate(4-) + Formate + proton  (cytoplasm)
   Genes: 1175632.3.2740_1.peg
2. Tetrahydrobiopterin-4A-Carbinolamine Dehydratase (THBPT4ACAMDASE)
   4a-hydroxytetrahydrobiopterin => 6,7-dihydrobiopterin + Water  (cytoplasm)
   Genes: Y1C_RS0123615

Ascorbate and aldarate metabolism
1. L-gulono-1,4-lactone oxidase (EC 1.1.3.8) (GULLACO)
   L-ascorbate + proton <=> L-xylo-Hexulonolactone  (cytoplasm)
   Genes: Y1C_RS0119150
2. L-gulono-1,4-lactone oxidase (EC 1.1.3.8) (GULLACOX)
   L-gulono-1,4-lactone + O2 => Hydrogen peroxide + L-xylo-Hexulonolactone  (cytoplasm)
   Genes: Y1C_RS0119150

Miscellaneous
1. Carboxylic Acid Dissociation (H2CO3D), EC 4.2.1.1
   Carbon dioxide + Water <=> proton + Bicarbonate  (cytoplasm)
   Genes: Y1C_RS0123825 or Y1C_RS0115230 or Y1C_RS0121735 or Y1C_RS0105960 or Y1C_RS0105315 or Y1C_RS0125015

Selenoamino acid metabolism
1. Cystathionine Gamma-Lyase (HMR_7137), EC 4.4.1.1
   Water + selenomethionine <=> 2-Oxobutanoate + Methaneselenol + Ammonium  (cytoplasm)
   Genes: 1175632.3.4536.peg or 1175632.3.76.peg

Biosynthesis of siderophore group nonribosomal peptides
1. isochorismatase (ICHORT), EC 3.3.2.1
   Water + Isochorismate => 2,3-Dihydro-2,3-dihydroxybenzoate + Pyruvate  (cytoplasm)
   Genes: Y1C_RS0101095

Squalene and cholesterol synthesis
1. Isopentenyl-Diphosphate D-Isomerase (IPDDI), EC 5.3.3.2
   Isopentenyl diphosphate <=> Dimethylallyl diphosphate  (cytoplasm)
   Genes: Y1C_RS0100155

Lipopolysaccharide biosynthesis
1. dTDP-4-dehydrorhamnose reductase, reversible (TDPDRRr), EC 1.1.1.133
   dTDP-4-dehydro-6-deoxy-L-mannose(2-) + proton + Nicotinamide adenine dinucleotide phosphate - reduced <=> dTDP-L-rhamnose + Nicotinamide adenine dinucleotide phosphate  (cytoplasm)
   Genes: Y1C_RS0101960